Cardiolipin Biosynthesis CL(10:0/12:0/20:1(13Z)/22:1(11Z)) (SMP0003132, PW003930)

Organism: Saccharomyces cerevisiae
Category: Metabolite Pathway / Metabolic

Summary:
The biosynthesis of cardiolipin (CL) begins in the endoplasmic reticulum. Glycerone phosphate interacts with an NADPH resulting in the release of NADP and glycerol 3-phosphate. Glycerol 3-phosphate reacts with glycerol-3-phosphate O-acyltransferase resulting in the release of 1-acyl-sn-glycerol 3-phosphate (lysophosphatidic acid or LysoPA). The resulting compound reacts with an acyl-CoA via lysophosphatidate acyltransferase, resulting in the release of a phosphatidic acid (PA or 1,2-diacyl-sn-glycerol 3-phosphate). Phosphatidic acid is transported to the mitochondrial outer membrane. Once in, it gets transported into the mitochondrial inner membrane. The phosphatidic acid reacts with cytidine triphosphate through a phosphatidate cytidyltransferase resulting in the release of a CDP-diacylglycerol (CDP-DG). The resulting compound reacts with a glycerol 3-phosphate through a CDP-diacylglycerol-glycerol-3-phosphate 3-phosphatidyltransferase resulting in the release of cytidine monophosphate and phosphatidylglycerophosphate (PGP). PGP reacts with phosphatidylglycerophosphatase GEP4 resulting in the release of phosphatidylglycerol (PG). PG reacts with a CDP-DG through a cardiolipin synthase resulting in the release of CL and cytidine monophosphate. Cardiolipin remodelling begins with the removal of an acyl chain to form 1-monolysocardiolipin (1-MLCL) via the lipase Cld1p. This is followed by the enzyme Taz1p transferring an acyl chain from a phospholipid (e.g. phosphatidylcholine) to reform cardiolipin.

Proteins:
Glycerol-3-phosphate O-acyltransferase 2 (GPT2, P36148); Glycerol-3-phosphate O-acyltransferase 1 (SCT1, P32784); acyl-CoA:lyso-phospholipid acyltransferase (ALE1, Q08548); Probable 1-acyl-sn-glycerol-3-phosphate acyltransferase (SLC1, P33333); Lipase 4 (TGL4, P36165); Lysophosphatidic acid:oleoyl-CoA acyltransferase 1 (LOA1, Q06508); Lipase 5 (TGL5, Q12043); CDP-diacylglycerol--glycerol-3-phosphate 3-phosphatidyltransferase (PGS1, P25578); Phosphatidate cytidylyltransferase, mitochondrial (TAM41, P53230); Phosphatidylglycerophosphatase GEP4, mitochondrial (GEP4, P38812); Protein UPS1, mitochondrial (UPS1, Q05776); Mitochondrial distribution and morphology protein 34 (MDM34, P53083); Phosphatidate cytidylyltransferase (CDS1, P38221); Mitochondrial distribution and morphology protein 35 (MDM35, O60200); Maintenance of mitochondrial morphology protein 1 (MMM1, P41800); Mitochondrial distribution and morphology protein 10 (MDM10, P18409); Mitochondrial distribution and morphology protein 12 (MDM12, Q92328); Cardiolipin synthase (CMP-forming) (CRD1, Q07560); lipase Cldp1 (CENPK1137D_3078, N1P9W4); transacylase Taz1p (CENPK1137D_1833, N1NWI7)

Metabolites:
(2E)-Hexadecenoyl-CoA; 1-MLCL(0:0/10:0/12:0/20:1(13Z)); 1-palmitoylglycerol 3-phosphate; 2-MLCL(16:0/16:0/16:0/0:0); CDP-DG(10:0/12:0); CDP-DG(16:0/16:0); CL(10:0/12:0/20:1(13Z)/22:1(11Z)); Coenzyme A; Cytidine monophosphate; Cytidine triphosphate; Glycerol 3-phosphate; Glycerone phosphate; Hydrogen Ion; NADP; NADPH; PA(10:0/12:0); PG(16:0/16:0); PGP(16:0/16:0); Palmityl-CoA; Phosphate; Pyrophosphate; Water

Reactions and transport:
1. Hydrogen Ion + Glycerone phosphate + NADPH => NADP + Glycerol 3-phosphate
2. (2E)-Hexadecenoyl-CoA + Glycerol 3-phosphate => Coenzyme A + 1-palmitoylglycerol 3-phosphate; enzyme: Glycerol-3-phosphate O-acyltransferase (GPT2, SCT1)
3. Palmityl-CoA + 1-palmitoylglycerol 3-phosphate => Coenzyme A + PA(10:0/12:0); enzyme: oleoyl-CoA: lysophosphatidate acyltransferase (LOA1, ALE1, TGL4, SLC1, TGL5)
4. Transport: PA(10:0/12:0) [Endoplasmic Reticulum] => PA(10:0/12:0) [Mitochondrial Outer Membrane]; transporter: ERMES COMPLEX (MMM1, MDM12, MDM10, MDM34)
5. Transport: PA(10:0/12:0) [Mitochondrial Outer Membrane] => PA(10:0/12:0) [Inner Membrane]; transporter: Ups1/Mdm35p heterodimer (UPS1, MDM35)
6. PA(10:0/12:0) + Cytidine triphosphate + Hydrogen Ion => CDP-DG(10:0/12:0) + Pyrophosphate; enzyme: Phosphatidate cytidylyltransferase (CDS1, TAM41); EC 2.7.7.41
7. CDP-DG(10:0/12:0) + Glycerol 3-phosphate => Cytidine monophosphate + PGP(16:0/16:0) + Hydrogen Ion; enzyme: CDP-diacylglycerol--glycerol-3-phosphate 3-phosphatidyltransferase (PGS1); EC 2.7.8.5
8. Water + PGP(16:0/16:0) => PG(16:0/16:0) + Phosphate; enzyme: Phosphatidylglycerophosphatase GEP4, mitochondrial (GEP4); EC 3.1.3.27
9. PG(16:0/16:0) + CDP-DG(16:0/16:0) => Cytidine monophosphate + Hydrogen Ion + CL(10:0/12:0/20:1(13Z)/22:1(11Z)); enzyme: Cardiolipin synthase (CMP-forming) (CRD1); EC 2.7.8.41
10. CL(10:0/12:0/20:1(13Z)/22:1(11Z)) => CL(10:0/12:0/20:1(13Z)/22:1(11Z)) (the change is not specified)
11. CL(10:0/12:0/20:1(13Z)/22:1(11Z)) => 1-MLCL(0:0/10:0/12:0/20:1(13Z)); enzyme: lipase Cldp1 (CENPK1137D_3078)
12. 1-MLCL(0:0/10:0/12:0/20:1(13Z)) => 2-MLCL(16:0/16:0/16:0/0:0)
13. 2-MLCL(16:0/16:0/16:0/0:0) => 2-MLCL(16:0/16:0/16:0/0:0) (the change is not specified)
14. 2-MLCL(16:0/16:0/16:0/0:0) => CL(10:0/12:0/20:1(13Z)/22:1(11Z)); enzyme: transacylase Taz1p (CENPK1137D_1833)

References:
PMID 8196651, PMID 7961476, PMID 15210723, PMID 7476212, PMID 8789261, PMID 9169874, PMID 11544256, PMID 8196765, PMID 24374639, PMID 7608137, PMID 1332308, PMID 8972579, PMID 8203164